One subsystem of Results_151012_ethanol_0.25_iMM904_NADcorrected_1127_FTHFLm_YPEtoh_g_m_n_c (tlawrence3/Tasmanian-Devil), a genome-scale metabolic model of Saccharomyces cerevisiae S288C: 16 reactions and 23 genes.
The model file names no subsystems; reactions are grouped by the subsystem or pathway that their identifiers have in BiGG, VMH, KEGG or MetaCyc, so a group may be only a fragment of its pathway.

reaction | equation | compartment | EC | gene rule | PMID
Acetyl-CoA synthetase | Acetate + Coenzyme_A => Acetyl_CoA | cytosol | 6.2.1.1 | ACS2 | -
L alanine transaminase  mitochondrial | 2_Oxoglutarate + L_Alanine <=> L_Glutamate + Pyruvate | mitochondrion | 2.6.1.2 | ALT1 | -
Alcohol dehydrogenase  reverse rxn  acetaldehyde   ethanol   mitochondrial | Acetaldehyde => Ethanol | mitochondrion | 1.1.1.1, 1.1.1.71 | ADH3 | -
Aldehyde dehydrogenase  acetylaldehyde  NADP   mitochondrial | Acetaldehyde => Acetate | mitochondrion | 1.2.1.-, 1.2.1.4, 1.2.1.5 | ALD5 or ALD4 | -
Acetyl CoA synthetase | Acetate + Coenzyme_A => Acetyl_CoA | mitochondrion | 6.2.1.1 | ACS1 | -
Acetyl CoA hydrolase  mitochondrial  irreversible | Acetyl_CoA => Acetate + Coenzyme_A | mitochondrion | 3.1.2.1 | ACH1 | -
Homocitrate synthase | Acetyl_CoA + 2_Oxoglutarate => Coenzyme_A + 2 Hydroxybutane 1 2 4 tricarboxylate | mitochondrion | - | - | -
D lactate dehydrogenase  mitochondrial | D_Lactate => Pyruvate | mitochondrion | - | (CYC1 and DLD2) or (CYC7 and DLD2) | -
Glycine cleavage complex  lipoamide   mitochondrial | Dihydrolipoamide <=> Lipoamide | mitochondrion | 1.8.1, 1.8.1.4 | GCV1 and GCV2 and GCV3 and LPD1 | -
L Lactate dehydrogenase  cytosolicmitochondrial | L_Lactate => Pyruvate | cytosol | - | (CYB2 and CYC7) or (CYB2 and CYC1) | -
Pyruvate decarboxylase | Pyruvate => Acetaldehyde + CO2 | cytosol | 4.1.1.1 | PDC6 or PDC5 or PDC1 | -
Alcohol dehydrogenase  reverse rxn  acetaldehyde   ethanol | Acetaldehyde => Ethanol | cytosol | 1.1.1.1, 1.1.1.71 | ADH1 or ADH4 or ADH5 | -
Alcohol dehydrogenase (ethanol) | Ethanol <=> Acetaldehyde | cytosol | 1.1.1.1, 1.1.1.71 | SFA1 | -
Pyruvate decarboxylase  acetoin forming | Acetaldehyde + Pyruvate => R Acetoin + CO2 | cytosol | - | PDC1 or PDC6 or PDC5 | -
Malic enzyme  NAD   mitochondrial | L_Malate => CO2 + Pyruvate | mitochondrion | 1.1.1.38, 1.1.1.39 | MAE1 | -
Malic enzyme  NADP   mitochondrial | L_Malate => CO2 + Pyruvate | mitochondrion | 1.1.1.40 | MAE1 | -

Genes: ACH1, ACS2, ACS1, ALT1, ADH1, ADH4, ADH5, ADH3, SFA1, ALD5, ALD4, CYC1, DLD2, CYC7, GCV1, GCV2, GCV3, LPD1, CYB2, MAE1, PDC6, PDC5, PDC1

Subsystem: Pyruvate metabolism